Transport reactions in Homo sapiens (part 5 of 19)
Subsystem of blankName (QuantitativeBiology/ai-hackathon-humangem), a genome-scale metabolic model of Homo sapiens. It holds 4157 reactions and 563 genes.

685. MAR06526
   2 chloride [extracellular] + Na+ [extracellular] + NH4+ [extracellular] -> 2 chloride [cytosol] + Na+ [cytosol] + NH4+ [cytosol]
   Genes: SLC12A2 or SLC12A1

686. MAR06527
   chloride [extracellular] + NH4+ [extracellular] -> chloride [cytosol] + NH4+ [cytosol]
   Genes: SLC12A7 or SLC12A4 or SLC12A6

687. MAR08671
   chloride [extracellular] + 2 iodide [cytosol] -> chloride [cytosol] + 2 iodide [extracellular]
   Genes: SLC26A4

688. MAR06989
   iodide [extracellular] + Na+ [extracellular] -> iodide [cytosol] + Na+ [cytosol]
   Genes: SLC5A5

689. MAR07739
   iodide [cytosol] -> iodide [extracellular]
   Genes: SLC5A8

690. MAR08924
   iodide [extracellular] + 2 Na+ [extracellular] -> iodide [cytosol] + 2 Na+ [cytosol]
   Genes: SLC5A5

691. MAR06990
   iodide [cytosol] <-> iodide [endoplasmic reticulum]

692. MAR09591
   alanine [extracellular] + chloride [extracellular] + 2 Na+ [extracellular] -> alanine [cytosol] + chloride [cytosol] + 2 Na+ [cytosol]
   Genes: SLC6A9 or SLC6A14

693. MAR05458
   alanine [cytosol] + glycine [extracellular] <-> alanine [extracellular] + glycine [cytosol]
   Genes: SLC7A5 or SLC7A10 or SLC3A2
   Evidence: PMID 14770309, 14770310

694. MAR05077
   alanine [extracellular] -> alanine [cytosol]
   Genes: (SLC7A8 and SLC3A2) or SLC7A2 or SLC7A5 or SLC36A1 or SLC7A10 or SLC7A1 or SLC43A1 or SLC7A7 or SLC7A3 or SLC43A2
   Evidence: PMID 12930836, 16288981, 911815, 10049700, 10574970, 11389679, 11557028, 11564694, 12824232, 14574404

695. MAR05473
   alanine [cytosol] + glutamine [extracellular] <-> alanine [extracellular] + glutamine [cytosol]
   Genes: SLC7A5 or SLC7A10 or SLC3A2
   Evidence: PMID 14770309, 14770310

696. MAR05305
   alanine [extracellular] + Na+ [extracellular] -> alanine [cytosol] + Na+ [cytosol]
   Genes: SLC7A2 or SLC6A15 or SLC1A5 or SLC38A1 or SLC1A4 or SLC38A2 or SLC38A4 or SLC7A1 or SLC7A3 or SLC6A19
   Evidence: PMID 12845534, 10823827, 11452978, 15632147

697. MAR05474
   alanine [cytosol] + serine [extracellular] <-> alanine [extracellular] + serine [cytosol]
   Genes: SLC7A5
   Evidence: PMID 14770309, 14770310

698. MAR05307
   alanine [extracellular] + H+ [cytosol] + 2 Na+ [extracellular] -> alanine [cytosol] + H+ [extracellular] + 2 Na+ [cytosol]
   Genes: SLC38A5 or SLC38A3

699. MAR05475
   alanine [cytosol] + methionine [extracellular] <-> alanine [extracellular] + methionine [cytosol]
   Genes: SLC7A5
   Evidence: PMID 14770309, 14770310

700. MAR05476
   alanine [cytosol] + tryptophan [extracellular] <-> alanine [extracellular] + tryptophan [cytosol]
   Genes: SLC7A5
   Evidence: PMID 14770309, 14770310

701. MAR05477
   alanine [cytosol] + phenylalanine [extracellular] <-> alanine [extracellular] + phenylalanine [cytosol]
   Genes: SLC7A5
   Evidence: PMID 14770309, 14770310

702. MAR05478
   alanine [cytosol] + tyrosine [extracellular] <-> alanine [extracellular] + tyrosine [cytosol]
   Genes: SLC7A5
   Evidence: PMID 14770309, 14770310

703. MAR05479
   alanine [cytosol] + cysteine [extracellular] <-> alanine [extracellular] + cysteine [cytosol]
   Genes: SLC7A5
   Evidence: PMID 14770309, 14770310

704. MAR05480
   alanine [cytosol] + leucine [extracellular] <-> alanine [extracellular] + leucine [cytosol]
   Genes: SLC7A5
   Evidence: PMID 14770309, 14770310

705. MAR05481
   alanine [cytosol] + proline [extracellular] <-> alanine [extracellular] + proline [cytosol]
   Genes: SLC7A5
   Evidence: PMID 14770309, 14770310

706. MAR05482
   alanine [cytosol] + asparagine [extracellular] <-> alanine [extracellular] + asparagine [cytosol]
   Genes: SLC7A5
   Evidence: PMID 14770309, 14770310

707. MAR05483
   alanine [cytosol] + valine [extracellular] <-> alanine [extracellular] + valine [cytosol]
   Genes: SLC7A5
   Evidence: PMID 14770309, 14770310

708. MAR05484
   alanine [cytosol] + threonine [extracellular] <-> alanine [extracellular] + threonine [cytosol]
   Genes: SLC7A5
   Evidence: PMID 14770309, 14770310

709. MAR05485
   alanine [cytosol] + homoserine [extracellular] <-> alanine [extracellular] + homoserine [cytosol]
   Genes: SLC7A5
   Evidence: PMID 14770309, 14770310

710. MAR05486
   alanine [cytosol] + isoleucine [extracellular] <-> alanine [extracellular] + isoleucine [cytosol]
   Genes: SLC7A5
   Evidence: PMID 14770309, 14770310

711. MAR05602
   alanine [extracellular] + glycine [cytosol] + Na+ [extracellular] -> alanine [cytosol] + glycine [extracellular] + Na+ [cytosol]
   Genes: SLC7A6 or SLC7A5
   Evidence: PMID 14770309, 14770310

712. MAR05587
   alanine [cytosol] + glycine [extracellular] + Na+ [extracellular] -> alanine [extracellular] + glycine [cytosol] + Na+ [cytosol]
   Genes: SLC7A6 or SLC7A5
   Evidence: PMID 14770309, 14770310

713. MAR05603
   alanine [extracellular] + glutamine [cytosol] + Na+ [extracellular] -> alanine [cytosol] + glutamine [extracellular] + Na+ [cytosol]
   Genes: SLC7A6 or SLC1A5
   Evidence: PMID 14770309, 14770310

714. MAR05618
   alanine [cytosol] + glutamine [extracellular] + Na+ [extracellular] -> alanine [extracellular] + glutamine [cytosol] + Na+ [cytosol]
   Genes: SLC7A6 or SLC1A5
   Evidence: PMID 14770309, 14770310

715. MAR05604
   alanine [extracellular] + Na+ [extracellular] + serine [cytosol] -> alanine [cytosol] + Na+ [cytosol] + serine [extracellular]
   Genes: SLC7A6 or SLC1A5 or SLC1A4
   Evidence: PMID 14770309, 14770310

716. MAR05633
   alanine [cytosol] + Na+ [extracellular] + serine [extracellular] -> alanine [extracellular] + Na+ [cytosol] + serine [cytosol]
   Genes: SLC7A6 or SLC1A5 or SLC1A4
   Evidence: PMID 14770309, 14770310

717. MAR05605
   alanine [extracellular] + methionine [cytosol] + Na+ [extracellular] -> alanine [cytosol] + methionine [extracellular] + Na+ [cytosol]
   Genes: SLC7A6 or SLC7A5
   Evidence: PMID 14770309, 14770310

718. MAR05648
   alanine [cytosol] + methionine [extracellular] + Na+ [extracellular] -> alanine [extracellular] + methionine [cytosol] + Na+ [cytosol]
   Genes: SLC7A6 or SLC7A5
   Evidence: PMID 14770309, 14770310

719. MAR05606
   alanine [extracellular] + Na+ [extracellular] + tryptophan [cytosol] -> alanine [cytosol] + Na+ [cytosol] + tryptophan [extracellular]
   Genes: SLC7A6 or SLC7A5
   Evidence: PMID 14770309, 14770310

720. MAR05663
   alanine [cytosol] + Na+ [extracellular] + tryptophan [extracellular] -> alanine [extracellular] + Na+ [cytosol] + tryptophan [cytosol]
   Genes: SLC7A6 or SLC7A5
   Evidence: PMID 14770309, 14770310

721. MAR05607
   alanine [extracellular] + Na+ [extracellular] + phenylalanine [cytosol] -> alanine [cytosol] + Na+ [cytosol] + phenylalanine [extracellular]
   Genes: SLC7A6 or SLC7A5
   Evidence: PMID 14770309, 14770310

722. MAR05678
   alanine [cytosol] + Na+ [extracellular] + phenylalanine [extracellular] -> alanine [extracellular] + Na+ [cytosol] + phenylalanine [cytosol]
   Genes: SLC7A6
   Evidence: PMID 14770309, 14770310

723. MAR05608
   alanine [extracellular] + Na+ [extracellular] + tyrosine [cytosol] -> alanine [cytosol] + Na+ [cytosol] + tyrosine [extracellular]
   Genes: SLC7A6 or SLC7A5
   Evidence: PMID 14770309, 14770310

724. MAR05693
   alanine [cytosol] + Na+ [extracellular] + tyrosine [extracellular] -> alanine [extracellular] + Na+ [cytosol] + tyrosine [cytosol]
   Genes: SLC7A6
   Evidence: PMID 14770309, 14770310

725. MAR05609
   alanine [extracellular] + cysteine [cytosol] + Na+ [extracellular] -> alanine [cytosol] + cysteine [extracellular] + Na+ [cytosol]
   Genes: SLC7A6 or SLC1A5 or SLC1A4
   Evidence: PMID 14770309, 14770310

726. MAR05708
   alanine [cytosol] + cysteine [extracellular] + Na+ [extracellular] -> alanine [extracellular] + cysteine [cytosol] + Na+ [cytosol]
   Genes: SLC7A6 or SLC1A5 or SLC1A4
   Evidence: PMID 14770309, 14770310

727. MAR05610
   alanine [extracellular] + leucine [cytosol] + Na+ [extracellular] -> alanine [cytosol] + leucine [extracellular] + Na+ [cytosol]
   Genes: SLC7A6 or SLC7A5
   Evidence: PMID 14770309, 14770310

728. MAR05723
   alanine [cytosol] + leucine [extracellular] + Na+ [extracellular] -> alanine [extracellular] + leucine [cytosol] + Na+ [cytosol]
   Genes: SLC7A6
   Evidence: PMID 14770309, 14770310

729. MAR05611
   alanine [extracellular] + Na+ [extracellular] + proline [cytosol] -> alanine [cytosol] + Na+ [cytosol] + proline [extracellular]
   Genes: SLC7A6 or SLC7A5
   Evidence: PMID 14770309, 14770310

730. MAR05738
   alanine [cytosol] + Na+ [extracellular] + proline [extracellular] -> alanine [extracellular] + Na+ [cytosol] + proline [cytosol]
   Genes: SLC7A6
   Evidence: PMID 14770309, 14770310

731. MAR05612
   alanine [extracellular] + asparagine [cytosol] + Na+ [extracellular] -> alanine [cytosol] + asparagine [extracellular] + Na+ [cytosol]
   Genes: SLC7A6 or SLC1A5
   Evidence: PMID 14770309, 14770310

732. MAR05753
   alanine [cytosol] + asparagine [extracellular] + Na+ [extracellular] -> alanine [extracellular] + asparagine [cytosol] + Na+ [cytosol]
   Genes: SLC7A6 or SLC1A5
   Evidence: PMID 14770309, 14770310

733. MAR05613
   alanine [extracellular] + Na+ [extracellular] + valine [cytosol] -> alanine [cytosol] + Na+ [cytosol] + valine [extracellular]
   Genes: SLC7A6 or SLC7A5
   Evidence: PMID 14770309, 14770310

734. MAR05768
   alanine [cytosol] + Na+ [extracellular] + valine [extracellular] -> alanine [extracellular] + Na+ [cytosol] + valine [cytosol]
   Genes: SLC7A6
   Evidence: PMID 14770309, 14770310

735. MAR05614
   alanine [extracellular] + Na+ [extracellular] + threonine [cytosol] -> alanine [cytosol] + Na+ [cytosol] + threonine [extracellular]
   Genes: SLC7A6 or SLC1A5 or SLC1A4
   Evidence: PMID 14770309, 14770310

736. MAR05783
   alanine [cytosol] + Na+ [extracellular] + threonine [extracellular] -> alanine [extracellular] + Na+ [cytosol] + threonine [cytosol]
   Genes: SLC7A6 or SLC1A5 or SLC1A4
   Evidence: PMID 14770309, 14770310

737. MAR05615
   alanine [extracellular] + homoserine [cytosol] + Na+ [extracellular] -> alanine [cytosol] + homoserine [extracellular] + Na+ [cytosol]
   Genes: SLC7A6 or SLC7A5
   Evidence: PMID 14770309, 14770310

738. MAR05798
   alanine [cytosol] + homoserine [extracellular] + Na+ [extracellular] -> alanine [extracellular] + homoserine [cytosol] + Na+ [cytosol]
   Genes: SLC7A6
   Evidence: PMID 14770309, 14770310

739. MAR05616
   alanine [extracellular] + isoleucine [cytosol] + Na+ [extracellular] -> alanine [cytosol] + isoleucine [extracellular] + Na+ [cytosol]
   Genes: SLC7A6 or SLC7A5
   Evidence: PMID 14770309, 14770310

740. MAR05813
   alanine [cytosol] + isoleucine [extracellular] + Na+ [extracellular] -> alanine [extracellular] + isoleucine [cytosol] + Na+ [cytosol]
   Genes: SLC7A6
   Evidence: PMID 14770309, 14770310

741. MAR05832
   alanine [extracellular] + lysine [cytosol] + Na+ [extracellular] -> alanine [cytosol] + lysine [extracellular] + Na+ [cytosol]
   Genes: SLC7A6
   Evidence: PMID 14770309, 14770310

742. MAR05908
   alanine [cytosol] + lysine [extracellular] -> alanine [extracellular] + lysine [cytosol]
   Genes: SLC7A9 and SLC7A6 and SLC3A1
   Evidence: PMID 14770309, 14770310

743. MAR05833
   alanine [extracellular] + arginine [cytosol] + Na+ [extracellular] -> alanine [cytosol] + arginine [extracellular] + Na+ [cytosol]
   Genes: SLC7A6
   Evidence: PMID 14770309, 14770310

744. MAR05924
   alanine [cytosol] + arginine [extracellular] -> alanine [extracellular] + arginine [cytosol]
   Genes: SLC7A9 and SLC7A6 and SLC3A1
   Evidence: PMID 14770309, 14770310

745. MAR05834
   alanine [extracellular] + Na+ [extracellular] + ornithine [cytosol] -> alanine [cytosol] + Na+ [cytosol] + ornithine [extracellular]
   Genes: SLC7A6
   Evidence: PMID 14770309, 14770310

746. MAR05940
   alanine [cytosol] + ornithine [extracellular] -> alanine [extracellular] + ornithine [cytosol]
   Genes: SLC7A9 and SLC7A6 and SLC3A1
   Evidence: PMID 14770309, 14770310

747. MAR05835
   alanine [extracellular] + histidine [cytosol] + Na+ [extracellular] -> alanine [cytosol] + histidine [extracellular] + Na+ [cytosol]
   Genes: SLC7A6
   Evidence: PMID 14770309, 14770310

748. MAR05956
   alanine [cytosol] + histidine [extracellular] -> alanine [extracellular] + histidine [cytosol]
   Genes: SLC7A9 and SLC7A6 and SLC3A1
   Evidence: PMID 14770309, 14770310

749. MAR05836
   alanine [extracellular] + citrulline [cytosol] + Na+ [extracellular] -> alanine [cytosol] + citrulline [extracellular] + Na+ [cytosol]
   Genes: SLC7A6
   Evidence: PMID 14770309, 14770310

750. MAR05972
   alanine [cytosol] + citrulline [extracellular] -> alanine [extracellular] + citrulline [cytosol]
   Genes: SLC7A9 and SLC7A6 and SLC3A1
   Evidence: PMID 14770309, 14770310

751. MAR06372
   alanine [extracellular] + H+ [extracellular] -> alanine [cytosol] + H+ [cytosol]
   Genes: SLC36A1 or SLC36A4 or SLC36A3 or SLC36A2
   Evidence: PMID 12748860

752. MAR05113
   alanine [cytosol] -> alanine [mitochondria]
   Genes: SFXN1
   Evidence: PMID 30442778

753. MAR04790
   alanine [cytosol] <-> alanine [peroxisome]

754. L-Alanine Reversible Transport via Proton Symport, Lysosomal
   alanine [lysosome] + H+ [lysosome] <-> alanine [cytosol] + H+ [cytosol]
   Genes: SLC36A1
   Evidence: PMID 11390972, 11959859

755. Transport of L-Cystine (L-Alanine antiport) by B0, +At Transporter
   alanine [cytosol] + cystine [extracellular] -> alanine [extracellular] + cystine [cytosol]
   Genes: SLC7A9 and SLC3A1
   Evidence: PMID 10958334, 19184091, 18195088, 11546643

756. MAR09605
   alanine [extracellular] + H+ [cytosol] + Na+ [extracellular] -> alanine [cytosol] + H+ [extracellular] + Na+ [cytosol]
   Genes: SLC38A5

757. Transport of Alanine by Y+Lat1 Or Y+Lat2 with Symporter of H
   alanine [extracellular] + arginine [cytosol] + H+ [extracellular] -> alanine [cytosol] + arginine [extracellular] + H+ [cytosol]
   Genes: (SLC7A6 and SLC3A2) or (SLC7A7 and SLC3A2)
   Evidence: PMID 11546643, 18195088

758. MAR05068
   arginine [extracellular] -> arginine [cytosol]
   Genes: SLC7A2 or SLC38A4 or SLC7A1 or SLC7A3
   Evidence: PMID 17466261, 7718542, 10049700, 10072483, 10391915, 10574970, 11004451, 11311135, 11389679, 11557028, 11564694, 11742812, 11827462, 12117417, 12824232, 14574404, 14770310, 7690540, 9751058, 9759917, 12883891, 16288981, 1904693, 4424190, 6432599, 9868191, 15465786, 16082501

759. MAR05578
   arginine [cytosol] + lysine [extracellular] <-> arginine [extracellular] + lysine [cytosol]
   Genes: SLC7A6 or SLC7A5 or SLC3A2
   Evidence: PMID 14770309, 14770310

760. MAR05582
   arginine [cytosol] + ornithine [extracellular] <-> arginine [extracellular] + ornithine [cytosol]
   Genes: SLC7A6 or SLC7A5
   Evidence: PMID 14770309, 14770310

761. MAR05583
   arginine [cytosol] + histidine [extracellular] <-> arginine [extracellular] + histidine [cytosol]
   Genes: SLC7A6 or SLC7A5
   Evidence: PMID 14770309, 14770310

762. MAR05584
   arginine [cytosol] + citrulline [extracellular] <-> arginine [extracellular] + citrulline [cytosol]
   Genes: SLC7A6 or SLC7A5
   Evidence: PMID 14770309, 14770310

763. MAR05923
   arginine [extracellular] + glycine [cytosol] -> arginine [cytosol] + glycine [extracellular]
   Genes: SLC7A9 and SLC7A6 and SLC3A1
   Evidence: PMID 14770309, 14770310

764. MAR05828
   arginine [cytosol] + glycine [extracellular] + Na+ [extracellular] -> arginine [extracellular] + glycine [cytosol] + Na+ [cytosol]
   Genes: SLC7A6
   Evidence: PMID 14770309, 14770310

765. MAR05925
   arginine [extracellular] + glutamine [cytosol] -> arginine [cytosol] + glutamine [extracellular]
   Genes: SLC7A9 and SLC7A6 and SLC3A1
   Evidence: PMID 14770309, 14770310

766. MAR05838
   arginine [cytosol] + glutamine [extracellular] + Na+ [extracellular] -> arginine [extracellular] + glutamine [cytosol] + Na+ [cytosol]
   Genes: SLC7A6
   Evidence: PMID 14770309, 14770310

767. MAR05926
   arginine [extracellular] + serine [cytosol] -> arginine [cytosol] + serine [extracellular]
   Genes: SLC7A9 and SLC7A6 and SLC3A1
   Evidence: PMID 14770309, 14770310

768. MAR05843
   arginine [cytosol] + Na+ [extracellular] + serine [extracellular] -> arginine [extracellular] + Na+ [cytosol] + serine [cytosol]
   Genes: SLC7A6
   Evidence: PMID 14770309, 14770310

769. MAR05927
   arginine [extracellular] + methionine [cytosol] -> arginine [cytosol] + methionine [extracellular]
   Genes: SLC7A9 and SLC7A6 and SLC3A1
   Evidence: PMID 14770309, 14770310

770. MAR05848
   arginine [cytosol] + methionine [extracellular] + Na+ [extracellular] -> arginine [extracellular] + methionine [cytosol] + Na+ [cytosol]
   Genes: SLC7A6
   Evidence: PMID 14770309, 14770310

771. MAR05928
   arginine [extracellular] + tryptophan [cytosol] -> arginine [cytosol] + tryptophan [extracellular]
   Genes: SLC7A9 and SLC7A6 and SLC3A1
   Evidence: PMID 14770309, 14770310

772. MAR05853
   arginine [cytosol] + Na+ [extracellular] + tryptophan [extracellular] -> arginine [extracellular] + Na+ [cytosol] + tryptophan [cytosol]
   Genes: SLC7A6
   Evidence: PMID 14770309, 14770310

773. MAR05929
   arginine [extracellular] + phenylalanine [cytosol] -> arginine [cytosol] + phenylalanine [extracellular]
   Genes: SLC7A9 and SLC7A6 and SLC3A1
   Evidence: PMID 14770309, 14770310

774. MAR05858
   arginine [cytosol] + Na+ [extracellular] + phenylalanine [extracellular] -> arginine [extracellular] + Na+ [cytosol] + phenylalanine [cytosol]
   Genes: SLC7A6
   Evidence: PMID 14770309, 14770310

775. MAR05930
   arginine [extracellular] + tyrosine [cytosol] -> arginine [cytosol] + tyrosine [extracellular]
   Genes: SLC7A9 and SLC7A6 and SLC3A1
   Evidence: PMID 14770309, 14770310

776. MAR05863
   arginine [cytosol] + Na+ [extracellular] + tyrosine [extracellular] -> arginine [extracellular] + Na+ [cytosol] + tyrosine [cytosol]
   Genes: SLC7A6
   Evidence: PMID 14770309, 14770310

777. MAR05931
   arginine [extracellular] + cysteine [cytosol] -> arginine [cytosol] + cysteine [extracellular]
   Genes: SLC7A9 and SLC7A6 and SLC3A1
   Evidence: PMID 14770309, 14770310

778. MAR05868
   arginine [cytosol] + cysteine [extracellular] + Na+ [extracellular] -> arginine [extracellular] + cysteine [cytosol] + Na+ [cytosol]
   Genes: SLC7A6
   Evidence: PMID 14770309, 14770310

779. MAR05932
   arginine [extracellular] + leucine [cytosol] -> arginine [cytosol] + leucine [extracellular]
   Genes: SLC7A9 and SLC7A6 and SLC3A1
   Evidence: PMID 14770309, 14770310

780. MAR05873
   arginine [cytosol] + leucine [extracellular] + Na+ [extracellular] -> arginine [extracellular] + leucine [cytosol] + Na+ [cytosol]
   Genes: SLC7A6 or SLC7A7 or SLC3A2
   Evidence: PMID 14770309, 14770310

781. MAR05933
   arginine [extracellular] + proline [cytosol] -> arginine [cytosol] + proline [extracellular]
   Genes: SLC7A9 and SLC7A6 and SLC3A1
   Evidence: PMID 14770309, 14770310

782. MAR05878
   arginine [cytosol] + Na+ [extracellular] + proline [extracellular] -> arginine [extracellular] + Na+ [cytosol] + proline [cytosol]
   Genes: SLC7A6
   Evidence: PMID 14770309, 14770310

783. MAR05934
   arginine [extracellular] + asparagine [cytosol] -> arginine [cytosol] + asparagine [extracellular]
   Genes: SLC7A9 and SLC7A6 and SLC3A1
   Evidence: PMID 14770309, 14770310

784. MAR05883
   arginine [cytosol] + asparagine [extracellular] + Na+ [extracellular] -> arginine [extracellular] + asparagine [cytosol] + Na+ [cytosol]
   Genes: SLC7A6
   Evidence: PMID 14770309, 14770310

785. MAR05935
   arginine [extracellular] + valine [cytosol] -> arginine [cytosol] + valine [extracellular]
   Genes: SLC7A9 and SLC7A6 and SLC3A1
   Evidence: PMID 14770309, 14770310

786. MAR05888
   arginine [cytosol] + Na+ [extracellular] + valine [extracellular] -> arginine [extracellular] + Na+ [cytosol] + valine [cytosol]
   Genes: SLC7A6
   Evidence: PMID 14770309, 14770310

787. MAR05936
   arginine [extracellular] + threonine [cytosol] -> arginine [cytosol] + threonine [extracellular]
   Genes: SLC7A9 and SLC7A6 and SLC3A1
   Evidence: PMID 14770309, 14770310

788. MAR05893
   arginine [cytosol] + Na+ [extracellular] + threonine [extracellular] -> arginine [extracellular] + Na+ [cytosol] + threonine [cytosol]
   Genes: SLC7A6
   Evidence: PMID 14770309, 14770310

789. MAR05937
   arginine [extracellular] + homoserine [cytosol] -> arginine [cytosol] + homoserine [extracellular]
   Genes: SLC7A9 and SLC7A6 and SLC3A1
   Evidence: PMID 14770309, 14770310

790. MAR05898
   arginine [cytosol] + homoserine [extracellular] + Na+ [extracellular] -> arginine [extracellular] + homoserine [cytosol] + Na+ [cytosol]
   Genes: SLC7A6
   Evidence: PMID 14770309, 14770310

791. MAR05938
   arginine [extracellular] + isoleucine [cytosol] -> arginine [cytosol] + isoleucine [extracellular]
   Genes: SLC7A9 and SLC7A6 and SLC3A1
   Evidence: PMID 14770309, 14770310

792. MAR05903
   arginine [cytosol] + isoleucine [extracellular] + Na+ [extracellular] -> arginine [extracellular] + isoleucine [cytosol] + Na+ [cytosol]
   Genes: SLC7A6
   Evidence: PMID 14770309, 14770310

793. MAR08629
   arginine [extracellular] + Na+ [extracellular] -> arginine [cytosol] + Na+ [cytosol]

794. MAR06299
   arginine [cytosol] + lysine [mitochondria] + H+ [inner mitochondria] -> arginine [mitochondria] + H+ [mitochondria] + lysine [cytosol]
   Genes: SLC25A2
   Evidence: PMID 14598172

795. MAR06300
   arginine [mitochondria] + lysine [cytosol] + H+ [inner mitochondria] -> arginine [cytosol] + H+ [mitochondria] + lysine [mitochondria]
   Genes: SLC25A2
   Evidence: PMID 14598172

796. MAR06308
   arginine [cytosol] + ornithine [mitochondria] + H+ [inner mitochondria] -> arginine [mitochondria] + H+ [mitochondria] + ornithine [cytosol]
   Genes: SLC25A15 or SLC25A2
   Evidence: PMID 14598172

797. MAR06307
   arginine [mitochondria] + ornithine [cytosol] + H+ [inner mitochondria] -> arginine [cytosol] + H+ [mitochondria] + ornithine [mitochondria]
   Genes: SLC25A15 or SLC25A2
   Evidence: PMID 14598172

798. MAR06310
   arginine [cytosol] + histidine [mitochondria] + H+ [inner mitochondria] -> arginine [mitochondria] + H+ [mitochondria] + histidine [cytosol]
   Genes: SLC25A2
   Evidence: PMID 14598172

799. MAR06309
   arginine [mitochondria] + H+ [cytosol] + histidine [cytosol] -> arginine [cytosol] + H+ [mitochondria] + histidine [mitochondria]
   Genes: SLC25A2
   Evidence: PMID 14598172

800. MAR06312
   arginine [cytosol] + citrulline [mitochondria] + H+ [inner mitochondria] -> arginine [mitochondria] + citrulline [cytosol] + H+ [mitochondria]
   Genes: SLC25A2
   Evidence: PMID 14598172

801. MAR06311
   arginine [mitochondria] + citrulline [cytosol] + H+ [cytosol] -> arginine [cytosol] + citrulline [mitochondria] + H+ [mitochondria]
   Genes: SLC25A2
   Evidence: PMID 14598172

802. MAR06323
   arginine [cytosol] + H+ [inner mitochondria] -> arginine [mitochondria] + H+ [mitochondria]
   Genes: SLC25A15 or SLC25A2
   Evidence: PMID 14598172, 18406340

803. Arginine Mitochondrial Transport via Ornithine Carrier, EC 4.3.2.1
   arginine [cytosol] + H+ [mitochondria] <-> arginine [mitochondria] + H+ [cytosol]
   Genes: SLC25A15 or SLC25A2
   Evidence: PMID 14598172, 8132483

804. Transport of Glutamine by Y+Lat1 Or Y+Lat2 with Symporter of H
   arginine [cytosol] + glutamine [extracellular] + H+ [extracellular] -> arginine [extracellular] + glutamine [cytosol] + H+ [cytosol]
   Genes: (SLC7A6 and SLC3A2) or (SLC7A7 and SLC3A2)
   Evidence: PMID 11546643, 18195088

805. MAR09592
   arginine [extracellular] + chloride [extracellular] + 2 Na+ [extracellular] -> arginine [cytosol] + chloride [cytosol] + 2 Na+ [cytosol]
   Genes: SLC6A9 or SLC6A14

806. Transport of L-Histidine by Y+Lat1 Or Y+Lat2 Transporters
   arginine [cytosol] + histidine [extracellular] + Na+ [extracellular] -> arginine [extracellular] + histidine [cytosol] + Na+ [cytosol]
   Genes: (SLC7A6 and SLC3A2) or (SLC7A7 and SLC3A2)
   Evidence: PMID 11546643, 18195088

807. Arginine Transport by B0At3
   arginine [extracellular] + chloride [extracellular] + Na+ [extracellular] -> arginine [cytosol] + chloride [cytosol] + Na+ [cytosol]
   Genes: CLTRN and SLC6A18

808. Transport of Histidine by Y+Lat1 Or Y+Lat2 with Symporter of H
   arginine [cytosol] + H+ [extracellular] + histidine [extracellular] -> arginine [extracellular] + H+ [cytosol] + histidine [cytosol]
   Genes: (SLC7A6 and SLC3A2) or (SLC7A7 and SLC3A2)
   Evidence: PMID 11546643, 18195088

809. Putrescine Export via Putrescine/Arginine Antiporter, EC 3.6.3.44
   arginine [extracellular] + putrescine [cytosol] -> arginine [cytosol] + putrescine [extracellular]
   Genes: SLC7A7 and SLC3A2

810. Transport of Leucine by Y+Lat1 Or Y+Lat2 with Symporter of H
   arginine [cytosol] + H+ [extracellular] + leucine [extracellular] -> arginine [extracellular] + H+ [cytosol] + leucine [cytosol]
   Genes: (SLC7A6 and SLC3A2) or (SLC7A7 and SLC3A2)
   Evidence: PMID 11546643, 18195088

811. Transport by Y+Lat-2 into Extracellular Space
   arginine [extracellular] + N1-acetylspermidine [cytosol] -> arginine [cytosol] + N1-acetylspermidine [extracellular]
   Genes: SLC7A6 and SLC3A2
   Evidence: PMID 18660501

812. Transport of Methionine by Y+Lat1 Or Y+Lat2 with Symporter of H
   arginine [cytosol] + H+ [extracellular] + methionine [extracellular] -> arginine [extracellular] + H+ [cytosol] + methionine [cytosol]
   Genes: (SLC7A6 and SLC3A2) or (SLC7A7 and SLC3A2)
   Evidence: PMID 11546643, 18195088

813. MAR05073
   methionine [cytosol] -> methionine [extracellular]
   Genes: (SLC7A8 and SLC3A2) or SLC7A2 or SLC7A5 or SLC36A1 or SLC7A1 or SLC43A1 or SLC7A7 or SLC7A3 or SLC43A2
   Evidence: PMID 12930836, 16288981, 911815, 10049700, 10574970, 11389679, 11557028, 11564694, 12824232, 14574404

814. MAR05324
   methionine [extracellular] + Na+ [extracellular] -> methionine [cytosol] + Na+ [cytosol]
   Genes: SLC6A15 or SLC38A1 or SLC38A2 or SLC38A4 or SLC6A19 or SLC22A5
   Evidence: PMID 12845534

815. MAR05461
   glycine [cytosol] + methionine [extracellular] <-> glycine [extracellular] + methionine [cytosol]
   Genes: SLC7A5
   Evidence: PMID 14770309, 14770310

816. MAR05076
   glycine [extracellular] -> glycine [cytosol]
   Genes: (SLC7A8 and SLC3A2) or SLC7A2 or SLC7A5 or SLC36A1 or SLC7A10 or SLC7A1 or SLC43A1 or SLC7A7 or SLC6A18 or SLC7A3 or SLC43A2
   Evidence: PMID 12930836, 16288981, 911815, 10049700, 10574970, 11389679, 11557028, 11564694, 12824232, 14574404

817. MAR05459
   glutamine [cytosol] + glycine [extracellular] <-> glutamine [extracellular] + glycine [cytosol]
   Genes: SLC7A5
   Evidence: PMID 14770309, 14770310

818. MAR05078
   glutamine [cytosol] <-> glutamine [extracellular]
   Genes: (SLC7A8 and SLC3A2) or SLC7A2 or SLC7A5 or SLC36A1 or SLC7A1 or SLC43A1 or SLC7A7 or SLC7A3 or SLC43A2
   Evidence: PMID 12930836, 16288981, 911815, 10049700, 10574970, 11389679, 11557028, 11564694, 12824232, 14574404

819. MAR05308
   glutamine [extracellular] + Na+ [extracellular] -> glutamine [cytosol] + Na+ [cytosol]
   Genes: SLC6A15 or SLC1A5 or SLC38A1 or SLC38A2 or SLC38A4 or SLC6A19
   Evidence: PMID 12845534, 10823827, 11452978, 15632147

820. MAR05487
   glutamine [cytosol] + serine [extracellular] <-> glutamine [extracellular] + serine [cytosol]
   Genes: SLC7A5 or SLC7A10 or SLC3A2
   Evidence: PMID 14770309, 14770310

821. MAR05488
   glutamine [cytosol] + methionine [extracellular] <-> glutamine [extracellular] + methionine [cytosol]
   Genes: SLC7A5
   Evidence: PMID 14770309, 14770310

822. MAR05489
   glutamine [cytosol] + tryptophan [extracellular] <-> glutamine [extracellular] + tryptophan [cytosol]
   Genes: SLC7A5
   Evidence: PMID 14770309, 14770310

823. MAR05490
   glutamine [cytosol] + phenylalanine [extracellular] <-> glutamine [extracellular] + phenylalanine [cytosol]
   Genes: SLC7A5
   Evidence: PMID 14770309, 14770310

824. MAR05491
   glutamine [cytosol] + tyrosine [extracellular] <-> glutamine [extracellular] + tyrosine [cytosol]
   Genes: SLC7A5
   Evidence: PMID 14770309, 14770310

825. MAR05492
   cysteine [cytosol] + glutamine [extracellular] <-> cysteine [extracellular] + glutamine [cytosol]
   Genes: (SLC7A10 and SLC3A2) or (SLC7A5 and SLC3A2)
   Evidence: PMID 14770309, 14770310

826. MAR05084
   cysteine [extracellular] -> cysteine [cytosol]
   Genes: (SLC7A8 and SLC3A2) or SLC7A2 or SLC7A5 or SLC36A1 or SLC7A10 or SLC7A1 or SLC43A1 or SLC7A7 or SLC7A3 or SLC43A2
   Evidence: PMID 12930836, 16288981, 911815, 10049700, 10574970, 11389679, 11557028, 11564694, 12824232, 14574404

827. MAR05465
   cysteine [cytosol] + glycine [extracellular] <-> cysteine [extracellular] + glycine [cytosol]
   Genes: (SLC7A8 and SLC3A2) or SLC7A5
   Evidence: PMID 14770309, 14770310

828. MAR05504
   cysteine [cytosol] + serine [extracellular] <-> cysteine [extracellular] + serine [cytosol]
   Genes: SLC7A5
   Evidence: PMID 14770309, 14770310

829. MAR05515
   cysteine [cytosol] + methionine [extracellular] <-> cysteine [extracellular] + methionine [cytosol]
   Genes: SLC7A5
   Evidence: PMID 14770309, 14770310

830. MAR05525
   cysteine [cytosol] + tryptophan [extracellular] <-> cysteine [extracellular] + tryptophan [cytosol]
   Genes: SLC7A5
   Evidence: PMID 14770309, 14770310

831. MAR05534
   cysteine [cytosol] + phenylalanine [extracellular] <-> cysteine [extracellular] + phenylalanine [cytosol]
   Genes: SLC7A5 or ABCA1
   Evidence: PMID 14770309, 14770310

832. MAR05542
   cysteine [cytosol] + tyrosine [extracellular] <-> cysteine [extracellular] + tyrosine [cytosol]
   Genes: SLC7A5
   Evidence: PMID 14770309, 14770310

833. MAR05550
   cysteine [extracellular] + leucine [cytosol] -> cysteine [cytosol] + leucine [extracellular]
   Genes: SLC7A9 and SLC3A1
   Evidence: PMID 14770309, 14770310

834. MAR05551
   cysteine [cytosol] + proline [extracellular] <-> cysteine [extracellular] + proline [cytosol]
   Genes: SLC7A5
   Evidence: PMID 14770309, 14770310

835. MAR05552
   asparagine [cytosol] + cysteine [extracellular] <-> asparagine [extracellular] + cysteine [cytosol]
   Genes: SLC7A5
   Evidence: PMID 14770309, 14770310

836. MAR05088
   asparagine [extracellular] -> asparagine [cytosol]
   Genes: (SLC7A8 and SLC3A2) or SLC7A2 or SLC7A5 or SLC36A1 or SLC7A1 or SLC43A1 or SLC7A7 or SLC7A3 or SLC43A2
   Evidence: PMID 12930836, 16288981, 911815, 10049700, 10574970, 11389679, 11557028, 11564694, 12824232, 14574404

837. MAR05468
   asparagine [cytosol] + glycine [extracellular] <-> asparagine [extracellular] + glycine [cytosol]
   Genes: SLC7A5
   Evidence: PMID 14770309, 14770310

838. MAR05311
   asparagine [extracellular] + Na+ [extracellular] -> asparagine [cytosol] + Na+ [cytosol]
   Genes: SLC6A15 or SLC38A1 or SLC38A2 or SLC38A4
   Evidence: PMID 12845534, 10823827, 11452978, 15632147

839. MAR05495
   asparagine [cytosol] + glutamine [extracellular] <-> asparagine [extracellular] + glutamine [cytosol]
   Genes: SLC7A5
   Evidence: PMID 14770309, 14770310

840. MAR05313
   asparagine [extracellular] + H+ [cytosol] + 2 Na+ [extracellular] -> asparagine [cytosol] + H+ [extracellular] + 2 Na+ [cytosol]
   Genes: SLC38A5 or SLC38A3

841. MAR05507
   asparagine [cytosol] + serine [extracellular] <-> asparagine [extracellular] + serine [cytosol]
   Genes: SLC7A5
   Evidence: PMID 14770309, 14770310

842. MAR05518
   asparagine [cytosol] + methionine [extracellular] <-> asparagine [extracellular] + methionine [cytosol]
   Genes: SLC7A5
   Evidence: PMID 14770309, 14770310

843. MAR05528
   asparagine [cytosol] + tryptophan [extracellular] <-> asparagine [extracellular] + tryptophan [cytosol]
   Genes: SLC7A5 or ABCA1
   Evidence: PMID 14770309, 14770310

844. MAR05537
   asparagine [cytosol] + phenylalanine [extracellular] <-> asparagine [extracellular] + phenylalanine [cytosol]
   Genes: SLC7A5 or ABCA1
   Evidence: PMID 14770309, 14770310

845. MAR05545
   asparagine [cytosol] + tyrosine [extracellular] <-> asparagine [extracellular] + tyrosine [cytosol]
   Genes: SLC7A5
   Evidence: PMID 14770309, 14770310

846. MAR05558
   asparagine [cytosol] + leucine [extracellular] <-> asparagine [extracellular] + leucine [cytosol]
   Genes: SLC7A5
   Evidence: PMID 14770309, 14770310

847. MAR05563
   asparagine [cytosol] + proline [extracellular] <-> asparagine [extracellular] + proline [cytosol]
   Genes: SLC7A5
   Evidence: PMID 14770309, 14770310

848. MAR05568
   asparagine [cytosol] + valine [extracellular] <-> asparagine [extracellular] + valine [cytosol]
   Genes: SLC7A5
   Evidence: PMID 14770309, 14770310

849. MAR05569
   asparagine [cytosol] + threonine [extracellular] <-> asparagine [extracellular] + threonine [cytosol]
   Genes: SLC7A5
   Evidence: PMID 14770309, 14770310

850. MAR05570
   asparagine [cytosol] + homoserine [extracellular] <-> asparagine [extracellular] + homoserine [cytosol]
   Genes: SLC7A5
   Evidence: PMID 14770309, 14770310

851. MAR05571
   asparagine [cytosol] + isoleucine [extracellular] <-> asparagine [extracellular] + isoleucine [cytosol]
   Genes: SLC7A5
   Evidence: PMID 14770309, 14770310

852. MAR05752
   asparagine [extracellular] + glycine [cytosol] + Na+ [extracellular] -> asparagine [cytosol] + glycine [extracellular] + Na+ [cytosol]
   Genes: SLC7A6
   Evidence: PMID 14770309, 14770310

853. MAR05597
   asparagine [cytosol] + glycine [extracellular] + Na+ [extracellular] -> asparagine [extracellular] + glycine [cytosol] + Na+ [cytosol]
   Genes: SLC7A6 or SLC7A5
   Evidence: PMID 14770309, 14770310

854. MAR05754
   asparagine [extracellular] + glutamine [cytosol] + Na+ [extracellular] -> asparagine [cytosol] + glutamine [extracellular] + Na+ [cytosol]
   Genes: SLC7A6 or SLC1A5
   Evidence: PMID 14770309, 14770310

855. MAR05627
   asparagine [cytosol] + glutamine [extracellular] + Na+ [extracellular] -> asparagine [extracellular] + glutamine [cytosol] + Na+ [cytosol]
   Genes: SLC7A6 or SLC1A5
   Evidence: PMID 14770309, 14770310

856. MAR05755
   asparagine [extracellular] + Na+ [extracellular] + serine [cytosol] -> asparagine [cytosol] + Na+ [cytosol] + serine [extracellular]
   Genes: SLC7A6 or SLC1A5
   Evidence: PMID 14770309, 14770310

857. MAR05642
   asparagine [cytosol] + Na+ [extracellular] + serine [extracellular] -> asparagine [extracellular] + Na+ [cytosol] + serine [cytosol]
   Genes: SLC7A6 or SLC1A5
   Evidence: PMID 14770309, 14770310

858. MAR05756
   asparagine [extracellular] + methionine [cytosol] + Na+ [extracellular] -> asparagine [cytosol] + methionine [extracellular] + Na+ [cytosol]
   Genes: SLC7A6
   Evidence: PMID 14770309, 14770310

859. MAR05657
   asparagine [cytosol] + methionine [extracellular] + Na+ [extracellular] -> asparagine [extracellular] + methionine [cytosol] + Na+ [cytosol]
   Genes: SLC7A6 or SLC7A5
   Evidence: PMID 14770309, 14770310

860. MAR05757
   asparagine [extracellular] + Na+ [extracellular] + tryptophan [cytosol] -> asparagine [cytosol] + Na+ [cytosol] + tryptophan [extracellular]
   Genes: SLC7A6
   Evidence: PMID 14770309, 14770310

861. MAR05672
   asparagine [cytosol] + Na+ [extracellular] + tryptophan [extracellular] -> asparagine [extracellular] + Na+ [cytosol] + tryptophan [cytosol]
   Genes: SLC7A6 or SLC7A5
   Evidence: PMID 14770309, 14770310

862. MAR05758
   asparagine [extracellular] + Na+ [extracellular] + phenylalanine [cytosol] -> asparagine [cytosol] + Na+ [cytosol] + phenylalanine [extracellular]
   Genes: SLC7A6
   Evidence: PMID 14770309, 14770310

863. MAR05687
   asparagine [cytosol] + Na+ [extracellular] + phenylalanine [extracellular] -> asparagine [extracellular] + Na+ [cytosol] + phenylalanine [cytosol]
   Genes: SLC7A6
   Evidence: PMID 14770309, 14770310

864. MAR05759
   asparagine [extracellular] + Na+ [extracellular] + tyrosine [cytosol] -> asparagine [cytosol] + Na+ [cytosol] + tyrosine [extracellular]
   Genes: SLC7A6
   Evidence: PMID 14770309, 14770310

865. MAR05702
   asparagine [cytosol] + Na+ [extracellular] + tyrosine [extracellular] -> asparagine [extracellular] + Na+ [cytosol] + tyrosine [cytosol]
   Genes: SLC7A6
   Evidence: PMID 14770309, 14770310

866. MAR05760
   asparagine [extracellular] + cysteine [cytosol] + Na+ [extracellular] -> asparagine [cytosol] + cysteine [extracellular] + Na+ [cytosol]
   Genes: SLC7A6 or SLC1A5
   Evidence: PMID 14770309, 14770310

867. MAR05717
   asparagine [cytosol] + cysteine [extracellular] + Na+ [extracellular] -> asparagine [extracellular] + cysteine [cytosol] + Na+ [cytosol]
   Genes: SLC7A6 or SLC1A5 or SLC1A4
   Evidence: PMID 14770309, 14770310

868. MAR05761
   asparagine [extracellular] + leucine [cytosol] + Na+ [extracellular] -> asparagine [cytosol] + leucine [extracellular] + Na+ [cytosol]
   Genes: SLC7A6
   Evidence: PMID 14770309, 14770310

869. MAR05732
   asparagine [cytosol] + leucine [extracellular] + Na+ [extracellular] -> asparagine [extracellular] + leucine [cytosol] + Na+ [cytosol]
   Genes: SLC7A6
   Evidence: PMID 14770309, 14770310

870. MAR05762
   asparagine [extracellular] + Na+ [extracellular] + proline [cytosol] -> asparagine [cytosol] + Na+ [cytosol] + proline [extracellular]
   Genes: SLC7A6
   Evidence: PMID 14770309, 14770310

871. MAR05747
   asparagine [cytosol] + Na+ [extracellular] + proline [extracellular] -> asparagine [extracellular] + Na+ [cytosol] + proline [cytosol]
   Genes: SLC7A6
   Evidence: PMID 14770309, 14770310

872. MAR05763
   asparagine [extracellular] + Na+ [extracellular] + valine [cytosol] -> asparagine [cytosol] + Na+ [cytosol] + valine [extracellular]
   Genes: SLC7A6
   Evidence: PMID 14770309, 14770310

873. MAR05778
   asparagine [cytosol] + Na+ [extracellular] + valine [extracellular] -> asparagine [extracellular] + Na+ [cytosol] + valine [cytosol]
   Genes: SLC7A6
   Evidence: PMID 14770309, 14770310

874. MAR05764
   asparagine [extracellular] + Na+ [extracellular] + threonine [cytosol] -> asparagine [cytosol] + Na+ [cytosol] + threonine [extracellular]
   Genes: SLC7A6 or SLC1A5
   Evidence: PMID 14770309, 14770310

875. MAR05793
   asparagine [cytosol] + Na+ [extracellular] + threonine [extracellular] -> asparagine [extracellular] + Na+ [cytosol] + threonine [cytosol]
   Genes: SLC7A6 or SLC1A5
   Evidence: PMID 14770309, 14770310